Cardiolipin Biosynthesis CL(15:1(11Z)/15:1(11Z)/16:1(9Z)/18:0) (PW011857)

Organism: Saccharomyces cerevisiae S288C
Source: YMDB

Reactions of these enzymes among the pathway's metabolites:
1. PA(15:1(11Z)/15:1(11Z)) + Hydrogen Ion + Cytidine triphosphate => Pyrophosphate + CDP-DG(15:1(11Z)/15:1(11Z)); enzyme: Phosphatidate cytidylyltransferase (CDS1), Phosphatidate cytidylyltransferase, mitochondrial (TAM41)
2. CDP-DG(15:1(11Z)/15:1(11Z)) + Glycerol 3-phosphate => PGP(15:1(11Z)/15:1(11Z)) + Hydrogen Ion + Cytidine monophosphate; enzyme: CDP-diacylglycerol--glycerol-3-phosphate 3-phosphatidyltransferase (PGS1)
3. PGP(15:1(11Z)/15:1(11Z)) + Water => Phosphate + PG(15:1(11Z)/15:1(11Z)); enzyme: Phosphatidylglycerophosphatase GEP4, mitochondrial (GEP4)
4. PG(15:1(11Z)/15:1(11Z)) + CDP-DG(16:1(9Z)/18:0) => Cytidine monophosphate + Hydrogen Ion + CL(15:1(11Z)/15:1(11Z)/16:1(9Z)/18:0); enzyme: Cardiolipin synthase (CRD1)
5. CL(15:1(11Z)/15:1(11Z)/16:1(9Z)/18:0) => 1-MLCL(0:0/16:0/16:0/16:0); enzyme: Cld1p (N1P9W4)
6. 2-MLCL(16:0/16:0/16:0/0:0) => CL(15:1(11Z)/15:1(11Z)/16:1(9Z)/18:0); enzyme: Taz1p (N1NWI7)

Proteins:
Probable 1-acyl-sn-glycerol-3-phosphate acyltransferase (SLC1, YDL052C, P33333); Glycerol-3-phosphate O-acyltransferase 1 (GPT1, YBL011W, P32784); Glycerol-3-phosphate O-acyltransferase 2 (GPT2, YKR067W, P36148); Lysophospholipid acyltransferase (ALE1, YOR175C, Q08548); CDP-diacylglycerol--glycerol-3-phosphate 3-phosphatidyltransferase (PGS1, YCL004W, P25578); Phosphatidate cytidylyltransferase (CDS1, YBR029C, P38221); Cardiolipin synthase (CRD1, YDL142C, Q07560); Lipase 5 (TGL5, YOR081C, Q12043); Lipase 4 (TGL4, YKR089C, P36165); Phosphatidylglycerophosphatase GEP4, mitochondrial (GEP4, YHR100C, P38812); Taz1p (N1NWI7); Cld1p (N1P9W4); Mitochondrial distribution and morphology protein 35 (MDM35, YKL053C-A, O60200); Mitochondrial distribution and morphology protein 10 (MDM10, YAL010C, P18409); Maintenance of mitochondrial morphology protein 1 (MMM1, YLL006W, P41800); Mitochondrial distribution and morphology protein 34 (MDM34, YGL219C, P53083); Phosphatidate cytidylyltransferase, mitochondrial (TAM41, YGR046W, P53230); Protein UPS1, mitochondrial (UPS1, YLR193C, Q05776); Lysophosphatidic acid:oleoyl-CoA acyltransferase 1 (LOA1, YPR139C, Q06508); Mitochondrial distribution and morphology protein 12 (MDM12, YOL009C, Q92328)

Metabolites:
Coenzyme A; Glycerol 3-phosphate; Pyrophosphate; LPA(16:0/0:0); Cytidine triphosphate; Palmityl-CoA; Dihydroxyacetone phosphate; Cytidine monophosphate; NADPH; NADP; hexadec-2-enoyl-CoA; palmitoyl-CoA; hydron; water; phosphate; PA(16:0/16:1(9Z)); CL(15:1(11Z)/15:1(11Z)/16:1(9Z)/18:0); 1-MLCL(0:0/16:0/16:0/16:0); 2-MLCL(16:0/16:0/16:0/0:0); CDP-DG(15:1(11Z)/15:1(11Z)); CDP-DG(16:1(9Z)/18:0); PA(15:1(11Z)/15:1(11Z)); PGP(15:1(11Z)/15:1(11Z)); PG(15:1(11Z)/15:1(11Z)); Glycerone phosphate